One subsystem of E. coli pgi21h (JBEI/jqmm), a genome-scale metabolic model of Escherichia coli str. K-12 substr. MG1655: 20 reactions and 20 genes.

reaction | equation | compartment | EC | gene rule | PMID
Acetoacetate transport via proton symport | Acetoacetate [extracellular space] + H [extracellular space] <=> Acetoacetate [cytosol] + H [cytosol] | several | - | atoE [b2223] | -
L alanine reversible transport via proton symport | L Alanine [extracellular space] + H [extracellular space] <=> L Alanine [cytosol] + H [cytosol] | several | - | yaaJ [b0007] or cycA [b4208] | -
Allantoin transport in via proton symport | Allantoin [extracellular space] + H [extracellular space] <=> Allantoin [cytosol] + H [cytosol] | several | - | allW [b0511] | -
Arginine/ornithine antiporter | Ornithine [cytosol] + L Arginine [extracellular space] <=> L Arginine [cytosol] + Ornithine [extracellular space] | several | - | ydgI [b1605] | -
Butyrate transport via proton symport, reversible | Butyrate n C40 [extracellular space] + H [extracellular space] <=> Butyrate n C40 [cytosol] + H [cytosol] | several | - | atoE [b2223] | -
Choline transport via ABC system | ATP [cytosol] + H2O [cytosol] + Choline [extracellular space] => ADP [cytosol] + Choline [cytosol] + H [cytosol] + Phosphate [cytosol] | several | - | yehW [b2128] and yehX [b2129] and yehY [b2130] and osmF [b2131] | -
Cyanate transport via proton symport | Cyanate CNO [extracellular space] + H [extracellular space] => Cyanate CNO [cytosol] + H [cytosol] | several | - | cynX [b0341] | -
D-galactarte transport via proton symport, reversible | D Galactarate [extracellular space] + H [extracellular space] <=> D Galactarate [cytosol] + H [cytosol] | several | - | garP [b3127] | -
D-glucarate transport via proton symport, reversible | D Glucarate [extracellular space] + H [extracellular space] <=> D Glucarate [cytosol] + H [cytosol] | several | - | garP [b3127] or gudP [b2789] | -
4-aminobutyrate/glutamate antiport | 4 Aminobutanoate [cytosol] + L Glutamate [extracellular space] <=> L Glutamate [cytosol] + 4 Aminobutanoate [extracellular space] | several | - | gadC [b1492] | -
Glycine betaine transport via ABC system | ATP [cytosol] + H2O [cytosol] + Glycine betaine [extracellular space] => ADP [cytosol] + Glycine betaine [cytosol] + H [cytosol] + Phosphate [cytosol] | several | - | yehW [b2128] and yehX [b2129] and yehY [b2130] and osmF [b2131] | -
Glycine betaine transport via proton symport, reversible | Glycine betaine [extracellular space] + H [extracellular space] <=> Glycine betaine [cytosol] + H [cytosol] | several | - | yeaV [b1801] | -
GUAt2 | Guanine [extracellular space] + H [extracellular space] => Guanine [cytosol] + H [cytosol] | several | - | xanP [b3654] | -
3-hydroxycinnamic acid transport via proton symport, reversible | 3 hydroxycinnamic acid [extracellular space] + H [extracellular space] <=> 3 hydroxycinnamic acid [cytosol] + H [cytosol] | several | - | mhpT [b0353] | -
3-(3-hydroxyphenyl)propionate transport via proton symport, reversible | 3 3 hydroxy phenyl propionate [extracellular space] + H [extracellular space] <=> 3 3 hydroxy phenyl propionate [cytosol] + H [cytosol] | several | - | mhpT [b0353] | -
3-phenylpropionate transport via proton symport, reversible | H [extracellular space] + Phenylpropanoate [extracellular space] <=> H [cytosol] + Phenylpropanoate [cytosol] | several | - | hcaT [b2536] | -
URAt2r | H [extracellular space] + Uracil [extracellular space] <=> H [cytosol] + Uracil [cytosol] | several | - | rutG [b1006] | -
Xanthine transport in via proton symport | H [extracellular space] + Xanthine [extracellular space] => H [cytosol] + Xanthine [cytosol] | several | - | xanP [b3654] | -
Succinate transport via ABC system | ATP [cytosol] + H2O [cytosol] + Succinate [extracellular space] => ADP [cytosol] + H [cytosol] + Phosphate [cytosol] + Succinate [cytosol] | several | - | yiaO [b3579] | -
Tartrate/succinate antiporter | Succinate [cytosol] + L tartrate [extracellular space] <=> L tartrate [cytosol] + Succinate [extracellular space] | several | - | ttdT [b3063] | -

Genes: atoE, yaaJ, cycA, allW, ydgI, yehW, yehX, yehY, osmF, cynX, garP, gudP, gadC, yeaV, xanP, mhpT, hcaT, yiaO, ttdT, rutG

Subsystem: Putative Transporters